A KEGG organism pathway
Organism: Pantoea alfalfae (Prokaryotes > Bacteria > Enterobacteria > Pantoea) (part 6 of 9)
Genes are placed on KEGG's reference pathway by orthology. The organism may not use every step.

Further reactions
Coproporphyrin III <=> Fe-coproporphyrin III. Fe-coproporphyrin III + 2 H+ <=> Coproporphyrin III + Fe2+ (R11329, EC 4.99.1.9). Catalysed by protoporphyrin/coproporphyrin ferrochelatase: hemH.
L-Leucine <=> 4-Methyl-2-oxopentanoate. L-Leucine + 2-Oxoglutarate <=> 4-Methyl-2-oxopentanoate + L-Glutamate (R01090, EC 2.6.1.42). Catalysed by branched-chain amino acid aminotransferase: K6R05_01025.
D-Fructose 6-phosphate <=> D-Mannose 6-phosphate. D-Mannose 6-phosphate <=> D-Fructose 6-phosphate (R00772, EC 5.3.1.8). Catalysed by mannose-6-phosphate isomerase: manA (K6R05_10030).
Oxaloacetate <=> L-Aspartate. L-Aspartate + 2-Oxoglutarate <=> Oxaloacetate + L-Glutamate (R00355, EC 2.6.1.1). Catalysed by aspartate aminotransferase: K6R05_12470.
Pyruvate <=> L-Alanine. L-Alanine + 2-Oxoglutarate <=> Pyruvate + L-Glutamate (R00258, EC 2.6.1.2). Catalysed by alanine-synthesizing transaminase: K6R05_06050.
N-Acetyl-L-citrulline <=> L-Citrulline. N-Acetyl-L-citrulline + H2O <=> Acetate + L-Citrulline (R09107, EC 3.5.1.16). Catalysed by acetylornithine deacetylase: argE.
Anthraniloyl-CoA <=> 2-Methylquinolin-4-ol. Anthraniloyl-CoA + 2 Malonyl-CoA <=> 2-Methylquinolin-4-ol + 3 CO2 + 3 CoA (R12049, EC 2.3.1.-). Catalysed by acyl carrier protein: acpP (K6R05_11615).
Valienone 7-phosphate <=> Validone 7-phosphate (R11236). Catalysed by cyclitol reductase: K6R05_03055.
Indoleglycerol phosphate <=> Indole. Indoleglycerol phosphate <=> Indole + D-Glyceraldehyde 3-phosphate (R02340, EC 4.2.1.20). Catalysed by tryptophan synthase alpha chain: trpA; tryptophan synthase beta chain: trpB.
Acetate <=> Acetyl-CoA. ATP + Acetate + CoA <=> AMP + Diphosphate + Acetyl-CoA (R00235, EC 6.2.1.1). Catalysed by acetyl-CoA synthetase: acs (K6R05_17210).
CO2 <=> Formate. CO2 + Hydrogen <=> Formate (R12754, EC 1.17.98.5). Catalysed by formate dehydrogenase (hydrogenase) / hydrogen-dependent carbon dioxide reductase: fdhF (K6R05_21820).
5,10-Methylenetetrahydrofolate <=> 5-Methyltetrahydrofolate. 5-Methyltetrahydrofolate + NAD+ <=> 5,10-Methylenetetrahydrofolate + NADH + H+ (R07168, EC 1.5.1.54). Catalysed by methylenetetrahydrofolate reductase (NADH): metF (K6R05_00875).
L-Lysine <=> Cadaverine. L-Lysine <=> Cadaverine + CO2 (R00462, EC 4.1.1.18). Catalysed by lysine decarboxylase: K6R05_15090.
Thiamin monophosphate <=> Thiamine. Thiamin monophosphate + H2O <=> Thiamine + Orthophosphate (R02135, EC 3.1.3.100). Catalysed by ribosome biogenesis GTPase / thiamine phosphate phosphatase: rsgA (K6R05_02560).
2-trans,6-trans-Farnesal <=> Farnesoic acid. 2-trans,6-trans-Farnesal + NAD+ + H2O <=> Farnesoic acid + NADH + H+ (R08146, EC 1.2.1.3). Catalysed by aldehyde dehydrogenase (NAD+): K6R05_07175.
L-Threonine <=> 2-Oxobutanoate. L-Threonine <=> 2-Oxobutanoate + Ammonia (R00996, EC 4.3.1.19). Catalysed by threonine dehydratase: ilvA (K6R05_01035); L-serine/L-threonine ammonia-lyase: K6R05_09865.
(Gal)1 (GlcNAc)2 (S)1 <=> (Gal)1 (GlcNAc)1 (S)1. G13074 + H2O <=> G01391 + N-Acetyl-D-glucosamine (R07809, EC 3.2.1.52). Catalysed by hexosaminidase: K6R05_13085, K6R05_16450.
(Gal)1 (GlcNAc)2 (S)2 <=> (Gal)1 (GlcNAc)1 (S)1. G13073 + H2O <=> G01391 + N-Acetyl-D-glucosamine 6-sulfate (R07810, EC 3.2.1.52). Catalysed by hexosaminidase: K6R05_13085, K6R05_16450.
7,8-Dihydroneopterin 3'-triphosphate <=> 6-Pyruvoyltetrahydropterin. 7,8-Dihydroneopterin 3'-triphosphate <=> 6-Pyruvoyltetrahydropterin + Triphosphate (R04286, EC 4.2.3.12). Catalysed by 6-pyruvoyltetrahydropterin/6-carboxytetrahydropterin synthase: queD.
Ammonia <=> L-Glutamine. ATP + L-Glutamate + Ammonia <=> ADP + Orthophosphate + L-Glutamine (R00253, EC 6.3.1.2). Catalysed by glutamine synthetase: glnA (K6R05_00455).
(2R)-O-Phospho-3-sulfolactate <=> (2R)-3-Sulfolactate. (2R)-O-Phospho-3-sulfolactate + H2O <=> (2R)-3-Sulfolactate + Orthophosphate (R05789, EC 3.1.3.71). Catalysed by 2-phosphosulfolactate phosphatase: K6R05_19640.
(2R)-3-Sulfolactate <=> 3-Sulfopyruvate. (2R)-3-Sulfolactate + NAD+ <=> 3-Sulfopyruvate + NADH + H+ (R07136, EC 1.1.1.37). Catalysed by malate dehydrogenase: mdh.
L-Aspartate 4-semialdehyde <=> L-2,4-Diaminobutanoate. L-Glutamate + L-Aspartate 4-semialdehyde <=> 2-Oxoglutarate + L-2,4-Diaminobutanoate (R06977, EC 2.6.1.76). Catalysed by diaminobutyrate-2-oxoglutarate transaminase: K6R05_21130.
3-Oxopropanoate <=> Acetyl-CoA. 3-Oxopropanoate + CoA + NAD+ <=> Acetyl-CoA + CO2 + NADH + H+ (R00705, EC 1.2.1.18, 1.2.1.27). Catalysed by malonate-semialdehyde dehydrogenase (acetylating) / methylmalonate-semialdehyde dehydrogenase: K6R05_01440.
3-Oxopropanoate <=> Acetyl-CoA. 3-Oxopropanoate + CoA + NADP+ <=> Acetyl-CoA + CO2 + NADPH + H+ (R00706, EC 1.2.1.18). Catalysed by malonate-semialdehyde dehydrogenase (acetylating) / methylmalonate-semialdehyde dehydrogenase: K6R05_01440.
O-Phospho-L-homoserine <=> L-Threonine. O-Phospho-L-homoserine + H2O <=> L-Threonine + Orthophosphate (R01466, EC 4.2.3.1). Catalysed by threonine synthase: thrC (K6R05_15845).
Reduced FMN <=> FMN. Reduced FMN + NAD+ <=> FMN + NADH + H+ (R05705, EC 1.5.1.39, 1.5.1.41). Catalysed by NAD(P)H-flavin reductase: fre (K6R05_17735); FMN reductase [NAD(P)H]: K6R05_18485.
Ascorbate <=> L-Ascorbate 6-phosphate. Protein N(pi)-phospho-L-histidine + Ascorbate <=> Protein histidine + L-Ascorbate 6-phosphate (R07671, EC 2.7.1.194). Catalysed by ascorbate PTS system EIIA or EIIAB component: K6R05_09835, K6R05_20715; ascorbate PTS system EIIB component: K6R05_09855, K6R05_20710; ascorbate PTS system EIIC component: K6R05_09850, K6R05_20705.
L-Ribulose 5-phosphate <=> D-Xylulose 5-phosphate (R05850, EC 5.1.3.4). Catalysed by L-ribulose-5-phosphate 4-epimerase: araD (K6R05_08895).
1-Dephospho-KDO2-lipid A <=> 1-PEtN-KDO2-lipid A. Phosphatidylethanolamine + 1-Dephospho-KDO2-lipid A <=> Diacylglycerol + 1-PEtN-KDO2-lipid A (R12202, EC 2.7.8.43). Catalysed by lipid A ethanolaminephosphotransferase: eptA (K6R05_07920).
L-Serine <=> Pyruvate. L-Serine <=> Pyruvate + Ammonia (R00220, EC 4.3.1.17, 4.3.1.19). Catalysed by L-serine dehydratase: K6R05_08385; threonine dehydratase: ilvA; L-serine/L-threonine ammonia-lyase: K6R05_09865.
3-Aminopropanal <=> beta-Alanine. 3-Aminopropanal + NAD+ + H2O <=> beta-Alanine + NADH + H+ (R00904, EC 1.2.1.3). Catalysed by aldehyde dehydrogenase (NAD+): K6R05_07175.
8-Amino-7-(carboxyamino)nonanoate <=> Dethiobiotin. 8-Amino-7-(carboxyamino)nonanoate + ATP <=> Dethiobiotin + ADP + Orthophosphate (R12934, EC 6.3.3.3). Catalysed by dethiobiotin synthetase: bioD.
Decaprenol phosphate + UDP-N-acetyl-D-glucosamine <=> GlcNAc-pyrophosphoryldecaprenol. UDP-N-acetyl-D-glucosamine + Decaprenol phosphate <=> UMP + GlcNAc-pyrophosphoryldecaprenol (R12075, EC 2.7.8.35). Catalysed by UDP-GlcNAc:undecaprenyl-phosphate/decaprenyl-phosphate GlcNAc-1-phosphate transferase: wecA (K6R05_18025).
S-Adenosyl-L-methionine <=> S-Adenosyl-L-homocysteine. S-Adenosyl-L-methionine + DNA cytosine <=> S-Adenosyl-L-homocysteine + 5-Methylcytosine in DNA (R04858, EC 2.1.1.37). Catalysed by DNA (cytosine-5)-methyltransferase 1: dcm (K6R05_07510).
1D-myo-Inositol 3-phosphate <=> myo-Inositol. 1D-myo-Inositol 3-phosphate + H2O <=> myo-Inositol + Orthophosphate (R01187, EC 3.1.3.25). Catalysed by myo-inositol-1(or 4)-monophosphatase: suhB (K6R05_05075), K6R05_09515, K6R05_14480.
N4-Acetylaminobutanal <=> 4-Acetamidobutanoate. N4-Acetylaminobutanal + NAD+ + H2O <=> 4-Acetamidobutanoate + NADH + H+ (R05050, EC 1.2.1.3). Catalysed by aldehyde dehydrogenase (NAD+): K6R05_07175.
sn-Glycerol 3-phosphate <=> 1-Acyl-sn-glycerol 3-phosphate. sn-Glycerol 3-phosphate + Acyl-CoA <=> 1-Acyl-sn-glycerol 3-phosphate + CoA (R00851, EC 2.3.1.15). Catalysed by glycerol-3-phosphate O-acyltransferase: plsB (K6R05_17395).
1-Acyl-sn-glycerol 3-phosphate <=> Phosphatidate. Phosphatidate + CoA <=> 1-Acyl-sn-glycerol 3-phosphate + Acyl-CoA (R02241, EC 2.3.1.51). Catalysed by 1-acyl-sn-glycerol-3-phosphate acyltransferase: K6R05_03220.
2,5-Dioxopentanoate <=> 2-Oxoglutarate. 2,5-Dioxopentanoate + NADP+ + H2O <=> 2-Oxoglutarate + NADPH + H+ (R00264, EC 1.2.1.3). Catalysed by aldehyde dehydrogenase (NAD+): K6R05_07175.
(S)-1-Pyrroline-5-carboxylate <=> L-Proline. L-Proline + NAD+ <=> (S)-1-Pyrroline-5-carboxylate + NADH + H+ (R01248, EC 1.5.1.2). Catalysed by pyrroline-5-carboxylate reductase: proC.
Canthaxanthin <=> Phoenicoxanthin. Canthaxanthin + 2 Reduced ferredoxin + H+ + Oxygen <=> Phoenicoxanthin + 2 Oxidized ferredoxin + H2O (R07568, EC 1.14.15.24). Catalysed by beta-carotene 3-hydroxylase: K6R05_21465.
Phoenicoxanthin <=> Astaxanthin. Phoenicoxanthin + 2 Reduced ferredoxin + H+ + Oxygen <=> Astaxanthin + 2 Oxidized ferredoxin + H2O (R07572, EC 1.14.15.24). Catalysed by beta-carotene 3-hydroxylase: K6R05_21465.
1,6-Anhydro-N-acetyl-beta-muramate <=> N-Acetylmuramic acid 6-phosphate. ATP + 1,6-Anhydro-N-acetyl-beta-muramate + H2O <=> ADP + N-Acetylmuramic acid 6-phosphate (R12755, EC 2.7.1.170). Catalysed by anhydro-N-acetylmuramic acid kinase: anmK (K6R05_10360).
Prephenate <=> L-Arogenate. Oxaloacetate + L-Arogenate <=> L-Aspartate + Prephenate (R01731, EC 2.6.1.57). Catalysed by aromatic-amino-acid transaminase: K6R05_17330.
L-Ornithine <=> D-Ornithine (R00672, EC 5.1.1.10). Catalysed by amino-acid racemase: K6R05_18810.
L-Arogenate <=> L-Phenylalanine. L-Arogenate <=> L-Phenylalanine + H2O + CO2 (R00691, EC 4.2.1.51, 4.2.1.91). Catalysed by cyclohexadienyl dehydratase: K6R05_03210; chorismate mutase / prephenate dehydratase: pheA.
L-Ornithine <=> Putrescine. L-Ornithine <=> Putrescine + CO2 (R00670, EC 4.1.1.17). Catalysed by ornithine decarboxylase: K6R05_03540.
Nitrate <=> Nitrite. Nitrate + Hydroquinone <=> Nitrite + Quinone + H2O (R09497, EC 1.7.5.1). Catalysed by nitrate reductase / nitrite oxidoreductase, alpha subunit: K6R05_04275; nitrate reductase / nitrite oxidoreductase, beta subunit: narH; nitrate reductase gamma subunit: narI.
UDP-glucuronate <=> UDP-D-galacturonate (R01385, EC 5.1.3.6). Catalysed by UDP-glucuronate 4-epimerase: K6R05_08645.
Hexadecanoic acid <=> Palmitoyl-CoA. ATP + Hexadecanoic acid + CoA <=> AMP + Palmitoyl-CoA + Diphosphate (R01280, EC 6.2.1.3). Catalysed by long-chain-fatty-acid---CoA ligase: fadD (K6R05_08445).
Ubiquinone + NADH + H+ => Ubiquinol + NAD+. Ubiquinone + NADH + H+ + 4 H+ <=> Ubiquinol + NAD+ + 4 H+ (R11945, EC 7.1.1.2). Catalysed by NADH-quinone oxidoreductase subunit A: K6R05_06060; NADH-quinone oxidoreductase subunit B: K6R05_06065; NADH-quinone oxidoreductase subunit E: nuoE (K6R05_06075); NADH-quinone oxidoreductase subunit F: nuoF (K6R05_06080); NADH-quinone oxidoreductase subunit G: nuoG (K6R05_06085); NADH-quinone oxidoreductase subunit H: nuoH (K6R05_06090); NADH-quinone oxidoreductase subunit I: nuoI (K6R05_06095); NADH-quinone oxidoreductase subunit J: nuoJ (K6R05_06100); NADH-quinone oxidoreductase subunit K: nuoK (K6R05_06105); NADH-quinone oxidoreductase subunit L: nuoL (K6R05_06110); NADH-quinone oxidoreductase subunit M: nuoM (K6R05_06115); NADH-quinone oxidoreductase subunit N: nuoN (K6R05_06120); NADH-quinone oxidoreductase subunit C/D: nuoC (K6R05_06070).
D-Ribose 5-phosphate <=> 5-Phospho-alpha-D-ribose 1-diphosphate. ATP + D-Ribose 5-phosphate <=> AMP + 5-Phospho-alpha-D-ribose 1-diphosphate (R01049, EC 2.7.6.1). Catalysed by ribose-phosphate pyrophosphokinase: prs (K6R05_10950).
2-Oxoadipate <=> Glutaryl-CoA. 2-Oxoadipate + CoA + NAD+ <=> Glutaryl-CoA + CO2 + NADH + H+ (R01933, EC 1.2.1.-). Catalysed by dihydrolipoyl dehydrogenase: lpdA; 2-oxoglutarate dehydrogenase E2 component (dihydrolipoamide succinyltransferase): odhB.
Cadaverine <=> N-Hydroxycadaverine. Cadaverine + FADH2 + Oxygen <=> N-Hydroxycadaverine + FAD + H2O (R13598, EC 1.14.13.-). Catalysed by putrescine/cadaverine/1,3-diaminopropane N-hydroxylase: K6R05_20695.
Malonyl-[acyl-carrier protein] + Hexadecanoyl-[acp] <=> 3-Oxostearoyl-[acp]. Hexadecanoyl-[acp] + Malonyl-[acyl-carrier protein] <=> 3-Oxostearoyl-[acp] + Acyl-carrier protein + CO2 (R07762, EC 2.3.1.179, 2.3.1.41). Catalysed by 3-oxoacyl-[acyl-carrier-protein] synthase I: fabB; 3-oxoacyl-[acyl-carrier-protein] synthase II: fabF.
3-Oxostearoyl-[acp] <=> (3R)-3-Hydroxyoctadecanoyl-[acyl-carrier protein]. 3-Oxostearoyl-[acp] + NADPH + H+ <=> (3R)-3-Hydroxyoctadecanoyl-[acyl-carrier protein] + NADP+ (R07763, EC 1.1.1.100). Catalysed by 3-oxoacyl-[acyl-carrier protein] reductase: fabG, K6R05_16515.
(3R)-3-Hydroxyoctadecanoyl-[acyl-carrier protein] <=> (2E)-Octadecenoyl-[acp]. (3R)-3-Hydroxyoctadecanoyl-[acyl-carrier protein] <=> (2E)-Octadecenoyl-[acp] + H2O (R07764, EC 2.3.1.-, 4.2.1.-). Catalysed by 3-hydroxyacyl-[acyl-carrier-protein] dehydratase: fabZ.
(2E)-Octadecenoyl-[acp] <=> Octadecanoyl-[acyl-carrier protein]. (2E)-Octadecenoyl-[acp] + NADH + H+ <=> Octadecanoyl-[acyl-carrier protein] + NAD+ (R07765, EC 1.3.1.9). Catalysed by enoyl-[acyl-carrier protein] reductase I: fabI.
Octanoic acid <=> [Lipoyl-carrier protein E2]-N6-octanoyl-L-lysine. ATP + Octanoic acid + Lipoyl-carrier protein E2 <=> [Lipoyl-carrier protein E2]-N6-octanoyl-L-lysine + AMP + Diphosphate (R12429, EC 6.3.1.20). Catalysed by lipoate---protein ligase: K6R05_21100.
Retinol <=> Retinal. Retinol + NAD+ <=> Retinal + NADH + H+ (R02124, EC 1.1.1.1). Catalysed by S-(hydroxymethyl)glutathione dehydrogenase / alcohol dehydrogenase: K6R05_06405; alcohol dehydrogenase, propanol-preferring: adhP (K6R05_08210).
Links beta-Carotene and Zeaxanthin. beta-Carotene + 4 Reduced ferredoxin + 2 H+ + 2 Oxygen <=> Zeaxanthin + 4 Oxidized ferredoxin + 2 H2O (R09747, EC 1.14.15.24). Catalysed by beta-carotene 3-hydroxylase: K6R05_21465.
CoA <=> Acyl-carrier protein. CoA + Apo-[acyl-carrier protein] <=> Adenosine 3',5'-bisphosphate + Acyl-carrier protein (R01625, EC 2.7.8.7). Catalysed by holo-[acyl-carrier protein] synthase: acpS (K6R05_04985); enterobactin synthetase component D / holo-[acyl-carrier protein] synthase: K6R05_06245.
Acyl-carrier protein <=> Pantetheine 4'-phosphate. Acyl-carrier protein + H2O <=> Pantetheine 4'-phosphate + Apo-[acyl-carrier protein] (R01623, EC 3.1.4.14). Catalysed by acyl carrier protein phosphodiesterase: K6R05_14470.
Pantetheine 4'-phosphate <=> Dephospho-CoA. Dephospho-CoA + H2O <=> Pantetheine 4'-phosphate + AMP (R03036, EC 3.6.1.9). Catalysed by nucleoside triphosphate diphosphatase: mazG (K6R05_04145).
(S)-3-Hydroxybutanoyl-CoA <=> (R)-3-Hydroxybutanoyl-CoA (R03276, EC 5.1.2.3). Catalysed by 3-hydroxyacyl-CoA dehydrogenase / enoyl-CoA hydratase / 3-hydroxybutyryl-CoA epimerase: fadJ; 3-hydroxyacyl-CoA dehydrogenase / enoyl-CoA hydratase / 3-hydroxybutyryl-CoA epimerase / enoyl-CoA isomerase: fadB.
3-Oxopropanoate <=> beta-Alanine. beta-Alanine + 2-Oxoglutarate <=> 3-Oxopropanoate + L-Glutamate (R00908, EC 2.6.1.19). Catalysed by 4-aminobutyrate aminotransferase: gabT; 4-aminobutyrate aminotransferase / (S)-3-amino-2-methylpropionate transaminase / 5-aminovalerate transaminase: gabT.
Propanoyl-CoA <=> Propanoyl phosphate. Propanoyl-CoA + Orthophosphate <=> Propanoyl phosphate + CoA (R00921, EC 2.3.1.8). Catalysed by phosphate acetyltransferase: pta.
Propanoyl-CoA <=> 2-Methylacetoacetyl-CoA. Propanoyl-CoA + Acetyl-CoA <=> CoA + 2-Methylacetoacetyl-CoA (R00927, EC 2.3.1.16). Catalysed by acetyl-CoA acyltransferase: fadI, fadA.
2,5-Dichloro-4-oxohex-2-enedioate <=> 2,5-Dichloro-carboxymethylenebut-2-en-4-olide. 2,5-Dichloro-carboxymethylenebut-2-en-4-olide + H2O <=> 2,5-Dichloro-4-oxohex-2-enedioate (R06835, EC 3.1.1.45). Catalysed by carboxymethylenebutenolidase: K6R05_17805.
Fumarate <=> L-Aspartate. L-Aspartate <=> Fumarate + Ammonia (R00490, EC 4.3.1.1). Catalysed by aspartate ammonia-lyase: aspA (K6R05_16920).
L-Glutamate <=> L-Glutamine. L-Glutamine + H2O <=> L-Glutamate + Ammonia (R00256, EC 3.5.1.2, 6.3.5.5). Catalysed by glutaminase: glsB (K6R05_21400); carbamoyl-phosphate synthase large subunit: carB; carbamoyl-phosphate synthase small subunit: carA.
2-Oxoglutaramate <=> 2-Oxoglutarate. 2-Oxoglutaramate + H2O <=> 2-Oxoglutarate + Ammonia (R00269, EC 3.5.1.3). Catalysed by omega-amidase: K6R05_14865.
L-Glutamate <=> D-Glutamate (R00260, EC 5.1.1.3). Catalysed by glutamate racemase: murI (K6R05_00955).
2-Oxoglutarate <=> L-Glutamate. 2 L-Glutamate + NADP+ <=> L-Glutamine + 2-Oxoglutarate + NADPH + H+ (R00114, EC 1.4.1.13). Catalysed by glutamate synthase (NADPH) large chain: K6R05_16820.
L-Glutamate <=> (S)-1-Pyrroline-5-carboxylate. (S)-1-Pyrroline-5-carboxylate + NAD+ + 2 H2O <=> L-Glutamate + NADH + H+ (R00707, EC 1.2.1.88). Catalysed by RHH-type transcriptional regulator, proline utilization regulon repressor / proline dehydrogenase / delta 1-pyrroline-5-carboxylate dehydrogenase: putA.
2-Oxoglutarate <=> L-Glutamate. L-Glutamate + NAD+ + H2O <=> 2-Oxoglutarate + Ammonia + NADH + H+ (R00243, EC 1.4.1.3). Catalysed by glutamate dehydrogenase (NAD(P)+): K6R05_20840.
2-Hydroxy-3-oxopropanoate <=> 2-Dehydro-3-deoxy-D-glucarate. 2-Hydroxy-3-oxopropanoate + Pyruvate <=> 2-Dehydro-3-deoxy-D-glucarate (R03277, EC 4.1.2.20). Catalysed by 2-dehydro-3-deoxyglucarate aldolase: garL (K6R05_04115).
Glyoxylate <=> Glycolate. Glycolate + NADP+ <=> Glyoxylate + NADPH + H+ (R00465, EC 1.1.1.79). Catalysed by glyoxylate/hydroxypyruvate/2-ketogluconate reductase: ghrB; glyoxylate/hydroxypyruvate reductase: K6R05_07220, ghrA.
(4R)-4-Hydroxy-2-oxoglutarate <=> L-erythro-4-Hydroxyglutamate. L-erythro-4-Hydroxyglutamate + 2-Oxoglutarate <=> (4R)-4-Hydroxy-2-oxoglutarate + L-Glutamate (R05052, EC 2.6.1.1). Catalysed by aspartate aminotransferase: K6R05_12470.
L-erythro-4-Hydroxyglutamate <=> L-1-Pyrroline-3-hydroxy-5-carboxylate. L-1-Pyrroline-3-hydroxy-5-carboxylate + NAD+ + 2 H2O <=> L-erythro-4-Hydroxyglutamate + NADH + H+ (R04444, EC 1.2.1.88). Catalysed by RHH-type transcriptional regulator, proline utilization regulon repressor / proline dehydrogenase / delta 1-pyrroline-5-carboxylate dehydrogenase: putA.
L-erythro-4-Hydroxyglutamate <=> L-1-Pyrroline-3-hydroxy-5-carboxylate. L-1-Pyrroline-3-hydroxy-5-carboxylate + NADP+ + 2 H2O <=> L-erythro-4-Hydroxyglutamate + NADPH + H+ (R04445, EC 1.2.1.88). Catalysed by RHH-type transcriptional regulator, proline utilization regulon repressor / proline dehydrogenase / delta 1-pyrroline-5-carboxylate dehydrogenase: putA.
L-erythro-4-Hydroxyglutamate <=> L-4-Hydroxyglutamate semialdehyde. L-erythro-4-Hydroxyglutamate + NADH + H+ <=> L-4-Hydroxyglutamate semialdehyde + NAD+ + H2O (R05051, EC 1.2.1.88). Catalysed by RHH-type transcriptional regulator, proline utilization regulon repressor / proline dehydrogenase / delta 1-pyrroline-5-carboxylate dehydrogenase: putA.
Glycolaldehyde <=> Glycolate. Glycolaldehyde + NAD+ + H2O <=> Glycolate + NADH + H+ (R01333, EC 1.2.1.21). Catalysed by lactaldehyde dehydrogenase / glycolaldehyde dehydrogenase: aldA (K6R05_09280).
Pyridoxine <=> Pyridoxine phosphate. ATP + Pyridoxine <=> ADP + Pyridoxine phosphate (R01909, EC 2.7.1.35). Catalysed by pyridoxine kinase: pdxY (K6R05_10180).
Hydroxypyruvate <=> 2-Hydroxy-3-oxopropanoate (R01394, EC 5.3.1.22). Catalysed by hydroxypyruvate isomerase: K6R05_19315, K6R05_20495.
Glycine <=> L-2-Amino-3-oxobutanoic acid. Acetyl-CoA + Glycine <=> CoA + L-2-Amino-3-oxobutanoic acid (R00371, EC 2.3.1.29). Catalysed by glycine C-acetyltransferase: K6R05_00670.
Glycine <=> L-Threonine. L-Threonine <=> Glycine + Acetaldehyde (R00751, EC 4.1.2.48). Catalysed by threonine aldolase: ltaE (K6R05_12680).
L-Threonine <=> L-2-Amino-3-oxobutanoic acid. L-Threonine + NAD+ <=> L-2-Amino-3-oxobutanoic acid + NADH + H+ (R01465, EC 1.1.1.103). Catalysed by threonine 3-dehydrogenase: tdh (K6R05_00675).
Carbamoyl phosphate + Oxamate <=> Oxalureate. Carbamoyl phosphate + Oxamate <=> Orthophosphate + Oxalureate (R02937, EC 2.1.3.5). Catalysed by oxamate carbamoyltransferase: K6R05_14925.
Pyruvate <=> (S)-Lactate. (S)-Lactate + 2 Ferricytochrome c <=> Pyruvate + 2 Ferrocytochrome c + 2 H+ (R00196, EC 1.1.2.3). Catalysed by L-lactate dehydrogenase (cytochrome): lldD (K6R05_14670).
Acetate <=> Acetyl adenylate. ATP + Acetate <=> Diphosphate + Acetyl adenylate (R00316, EC 6.2.1.1). Catalysed by acetyl-CoA synthetase: acs.
Acetyl adenylate <=> Acetyl-CoA. Acetyl adenylate + CoA <=> AMP + Acetyl-CoA (R00236, EC 6.2.1.1). Catalysed by acetyl-CoA synthetase: acs.
Acetaldehyde <=> Acetate. Acetaldehyde + NAD+ + H2O <=> Acetate + NADH + H+ (R00710, EC 1.2.1.3). Catalysed by aldehyde dehydrogenase (NAD+): K6R05_07175.
Acetaldehyde <=> Acetate. Acetaldehyde + NADP+ + H2O <=> Acetate + NADPH + H+ (R00711, EC 1.2.1.-). Catalysed by aldehyde dehydrogenase: K6R05_11185.
Methylphosphonate <=> alpha-D-Ribose 1-methylphosphonate 5-triphosphate. ATP + Methylphosphonate <=> alpha-D-Ribose 1-methylphosphonate 5-triphosphate + Adenine (R10185, EC 2.7.8.37). Catalysed by alpha-D-ribose 1-methylphosphonate 5-triphosphate synthase subunit PhnL: phnL (K6R05_07340); alpha-D-ribose 1-methylphosphonate 5-triphosphate synthase subunit PhnI: K6R05_07325; alpha-D-ribose 1-methylphosphonate 5-triphosphate synthase subunit PhnH: phnH (K6R05_07320); alpha-D-ribose 1-methylphosphonate 5-triphosphate synthase subunit PhnG: phnG (K6R05_07315).
alpha-D-Ribose 1-methylphosphonate 5-triphosphate <=> alpha-D-Ribose 1-methylphosphonate 5-phosphate. alpha-D-Ribose 1-methylphosphonate 5-triphosphate + H2O <=> alpha-D-Ribose 1-methylphosphonate 5-phosphate + Diphosphate (R10186, EC 3.6.1.63). Catalysed by alpha-D-ribose 1-methylphosphonate 5-triphosphate diphosphatase: phnM (K6R05_07345).
alpha-D-Ribose 1-methylphosphonate 5-phosphate <=> alpha-D-Ribose 1,2-cyclic phosphate 5-phosphate. alpha-D-Ribose 1-methylphosphonate 5-phosphate + S-Adenosyl-L-methionine + Reduced acceptor <=> alpha-D-Ribose 1,2-cyclic phosphate 5-phosphate + Methane + L-Methionine + 5'-Deoxyadenosine + Acceptor (R10204, EC 4.7.1.1). Catalysed by alpha-D-ribose 1-methylphosphonate 5-phosphate C-P lyase: K6R05_07330.
alpha-D-Ribose 1,2-cyclic phosphate 5-phosphate <=> D-Ribose 1,5-bisphosphate. alpha-D-Ribose 1,2-cyclic phosphate 5-phosphate + H2O <=> D-Ribose 1,5-bisphosphate (R10205, EC 3.1.4.55). Catalysed by phosphoribosyl 1,2-cyclic phosphate phosphodiesterase: phnP (K6R05_07355).
D-Ribose 1,5-bisphosphate <=> 5-Phospho-alpha-D-ribose 1-diphosphate. D-Ribose 1,5-bisphosphate + ATP <=> 5-Phospho-alpha-D-ribose 1-diphosphate + ADP (R06836, EC 2.7.4.23). Catalysed by ribose 1,5-bisphosphokinase: phnN (K6R05_07350).
Methylglyoxal <=> Pyruvate. Methylglyoxal + NAD+ + H2O <=> Pyruvate + NADH + H+ (R00203, EC 1.2.1.22). Catalysed by lactaldehyde dehydrogenase / glycolaldehyde dehydrogenase: aldA.
Acetyl phosphate <=> Acetate. Acetyl phosphate + H2O <=> Acetate + Orthophosphate (R00317, EC 3.6.1.7). Catalysed by acylphosphatase: yccX (K6R05_12065).
Pyruvate <=> Acetyl-CoA. Pyruvate + CoA + NAD+ <=> Acetyl-CoA + CO2 + NADH + H+ (R00209, EC 1.2.1.104). Catalysed by pyruvate dehydrogenase E1 component: aceE (K6R05_15445); dihydrolipoyl dehydrogenase: lpdA; pyruvate dehydrogenase E2 component (dihydrolipoyllysine-residue acetyltransferase): aceF (K6R05_15440).
Pyruvate <=> Acetyl-CoA. Acetyl-CoA + Formate <=> CoA + Pyruvate (R00212, EC 2.3.1.54). Catalysed by formate C-acetyltransferase: pflB (K6R05_12585).
Pyruvate <=> (R)-Lactate. (R)-Lactate + NAD+ <=> Pyruvate + NADH + H+ (R00704, EC 1.1.1.28). Catalysed by D-lactate dehydrogenase (quinone): dld (K6R05_13075); D-lactate dehydrogenase: K6R05_09120.
Pyruvate <=> L-Cysteine. L-Cysteine + H2O <=> Hydrogen sulfide + Pyruvate + Ammonia (R00782, EC 4.4.1.13). Catalysed by cysteine-S-conjugate beta-lyase: metC; cysteine-S-conjugate beta-lyase: K6R05_08035.
L-Cystine <=> Thiocysteine. L-Cystine + H2O <=> Pyruvate + Ammonia + Thiocysteine (R02408, EC 4.4.1.13). Catalysed by cysteine-S-conjugate beta-lyase: metC; cysteine-S-conjugate beta-lyase: K6R05_08035.
L-Cysteate <=> 3-Sulfopyruvate. L-Cysteate + 2-Oxoglutarate <=> 3-Sulfopyruvate + L-Glutamate (R02433, EC 2.6.1.1). Catalysed by aspartate aminotransferase: K6R05_12470.
D-Alanine <=> D-Alanyl-D-alanine. ATP + 2 D-Alanine <=> ADP + Orthophosphate + D-Alanyl-D-alanine (R01150, EC 6.3.2.4). Catalysed by D-alanine-D-alanine ligase: ddlA (K6R05_03015), K6R05_15560.
Pyruvate <=> Mercaptopyruvate. Mercaptopyruvate + Thioredoxin <=> Hydrogen sulfide + Pyruvate + Thioredoxin disulfide (R03105, EC 2.8.1.2). Catalysed by thiosulfate/3-mercaptopyruvate sulfurtransferase: sseA (K6R05_05105).
L-Cysteine <=> D-Cysteine (R00903, EC 5.1.1.10). Catalysed by amino-acid racemase: K6R05_18810.
D-Cysteine <=> Pyruvate. D-Cysteine + H2O <=> Hydrogen sulfide + Ammonia + Pyruvate (R01874, EC 4.4.1.15). Catalysed by D-cysteine desulfhydrase: K6R05_07825.
Pyruvate <=> Acetate. Pyruvate + Ubiquinone + H2O <=> Acetate + Ubiquinol + CO2 (R03145, EC 1.2.5.1). Catalysed by pyruvate dehydrogenase (quinone): K6R05_07255, poxB (K6R05_12675).
3-Sulfinylpyruvate <=> 3-Sulfino-L-alanine. 3-Sulfino-L-alanine + 2-Oxoglutarate <=> 3-Sulfinylpyruvate + L-Glutamate (R02619, EC 2.6.1.1). Catalysed by aspartate aminotransferase: K6R05_12470.
L-Cysteine + [Enzyme]-cysteine <=> [Enzyme]-S-sulfanylcysteine. [Enzyme]-cysteine + L-Cysteine <=> [Enzyme]-S-sulfanylcysteine + L-Alanine (R07460, EC 2.8.1.7). Catalysed by cysteine desulfurase: K6R05_05090.
Pyruvate <=> (R)-Lactate. (R)-Lactate + Quinone <=> Pyruvate + Hydroquinone (R11591, EC 1.1.5.12). Catalysed by D-lactate dehydrogenase (quinone): dld.
Mercaptopyruvate <=> L-Cysteine. L-Cysteine + 2-Oxoglutarate <=> Mercaptopyruvate + Glutamate (R00896, EC 2.6.1.1). Catalysed by aspartate aminotransferase: K6R05_12470.
Phosphoenolpyruvate <=> Pyruvate. Nucleoside triphosphate + Pyruvate <=> NDP + Phosphoenolpyruvate (R02320, EC 2.7.1.40). Catalysed by pyruvate kinase: pyk, pykF.
Oxaloacetate <=> L-Aspartate. L-Aspartate + H2O + Oxygen <=> Oxaloacetate + Ammonia + Hydrogen peroxide (R00357, EC 1.4.3.16). Catalysed by L-aspartate oxidase: nadB.
Glyoxylate <=> Glycolate. Glycolate + NAD+ <=> Glyoxylate + NADH + H+ (R00717, EC 1.1.1.29). Catalysed by glycerate dehydrogenase: K6R05_21410.
2-Oxoglutarate <=> Succinyl-CoA. 2-Oxoglutarate + CoA + NAD+ <=> Succinyl-CoA + CO2 + NADH + H+ (R08549, EC 1.2.1.105). Catalysed by 2-oxoglutarate dehydrogenase E1 component: sucA; dihydrolipoyl dehydrogenase: lpdA; 2-oxoglutarate dehydrogenase E2 component (dihydrolipoamide succinyltransferase): odhB.
D-Glutamate <=> D-Glutamine. D-Glutamine + H2O <=> D-Glutamate + Ammonia (R01579, EC 3.5.1.2). Catalysed by glutaminase: glsB.
L-Glutamine <=> D-Glutamine (R00579, EC 5.1.1.10). Catalysed by amino-acid racemase: K6R05_18810.
Long-chain acyl-[acyl-carrier protein] <=> 5'-Methylthioadenosine. Acyl-[acyl-carrier protein] + S-Adenosyl-L-methionine <=> Acyl-carrier protein + 5'-Methylthioadenosine + N-Acyl-L-homoserine lactone (R08940, EC 2.3.1.184). Catalysed by acyl homoserine lactone synthase: K6R05_11955; acyl homoserine lactone synthase: K6R05_19455.
2-Methylprop-2-enoyl-CoA <=> (S)-3-Hydroxyisobutyryl-CoA. 2-Methylprop-2-enoyl-CoA + H2O <=> (S)-3-Hydroxyisobutyryl-CoA (R04224, EC 4.2.1.17). Catalysed by 3-hydroxyacyl-CoA dehydrogenase / enoyl-CoA hydratase / 3-hydroxybutyryl-CoA epimerase: fadJ; 3-hydroxyacyl-CoA dehydrogenase / enoyl-CoA hydratase / 3-hydroxybutyryl-CoA epimerase / enoyl-CoA isomerase: fadB.
(S)-3-Hydroxyisobutyrate <=> (S)-Methylmalonate semialdehyde. (S)-3-Hydroxyisobutyrate + NAD+ <=> (S)-Methylmalonate semialdehyde + NADH + H+ (R05066, EC 1.1.1.31). Catalysed by 3-hydroxyisobutyrate dehydrogenase: K6R05_09925.
(S)-Methylmalonate semialdehyde <=> Propanoyl-CoA. (S)-Methylmalonate semialdehyde + CoA + NAD+ <=> Propanoyl-CoA + CO2 + NADH + H+ (R00935, EC 1.2.1.27). Catalysed by malonate-semialdehyde dehydrogenase (acetylating) / methylmalonate-semialdehyde dehydrogenase: K6R05_01440.
(S)-Methylmalonate semialdehyde <=> Methylmalonate. (S)-Methylmalonate semialdehyde + NAD+ + H2O <=> Methylmalonate + NADH + H+ (R03869, EC 1.2.1.3). Catalysed by aldehyde dehydrogenase (NAD+): K6R05_07175.
(S)-Methylmalonate semialdehyde <=> L-3-Aminoisobutanoate. L-3-Aminoisobutanoate + 2-Oxoglutarate <=> (S)-Methylmalonate semialdehyde + L-Glutamate (R04188, EC 2.6.1.22). Catalysed by 4-aminobutyrate aminotransferase / (S)-3-amino-2-methylpropionate transaminase / 5-aminovalerate transaminase: gabT.
(9Z,12Z,15Z)-Octadecatrienoic acid <=> Phosphatidylcholine. Phosphatidylcholine + H2O <=> 1-Acyl-sn-glycero-3-phosphocholine + (9Z,12Z,15Z)-Octadecatrienoic acid (R07859, EC 3.1.1.4). Catalysed by phospholipase A1/A2: pldA (K6R05_17865).
(9Z,12Z,15Z)-Octadecatrienoic acid <=> Phosphatidylcholine. Phosphatidylcholine + H2O <=> 2-Acyl-sn-glycero-3-phosphocholine + (9Z,12Z,15Z)-Octadecatrienoic acid (R07860, EC 3.1.1.32). Catalysed by phospholipase A1/A2: pldA.
D-Phenylalanine <=> Phenylpyruvate. D-Phenylalanine + H2O + Quinone <=> Phenylpyruvate + Ammonia + Hydroquinone (R01374, EC 1.4.5.1). Catalysed by D-amino-acid dehydrogenase: K6R05_08500.

Name of this pathway: Metabolic pathways - Pantoea alfalfae
KEGG pathway palf01100
